Transport, Inner Membrane in Roseobacter litoralis Och 149
Subsystem of KBase model GCF_000154785.2, a genome-scale metabolic model of Roseobacter litoralis Och 149. It holds 32 reactions and 111 genes.
The model file names no subsystems; reactions are grouped by the subsystem or pathway that their identifiers have in BiGG, VMH, KEGG or MetaCyc, so a group may be only a fragment of its pathway.

- Phosphoenolpyruvate [cytosol] + GLUM [extracellular space] ⇌ Pyruvate [cytosol] + D-Glucosamine phosphate [cytosol]. D-glucosamine transport via PEP:Pyr PTS, encoded by RLO149_RS06255.
- Phosphoenolpyruvate [cytosol] + D-Fructose [extracellular space] ⇌ Pyruvate [cytosol] + D-fructose-1-phosphate [cytosol]. D-fructose transport via PEP:Pyr PTS, encoded by RLO149_RS06255.
- Phosphoenolpyruvate [cytosol] + D-Mannitol [extracellular space] ⇌ Pyruvate [cytosol] + D-mannitol-1-phosphate [cytosol]. mannitol transport via PEP:Pyr PTS, encoded by RLO149_RS06255.
- Phosphoenolpyruvate [cytosol] + Maltose [extracellular space] ⇌ Pyruvate [cytosol] + maltose-6-phosphate [cytosol]. maltose transport via PEP:Pyr PTS, encoded by RLO149_RS06255.
- Phosphoenolpyruvate [cytosol] + Sucrose [extracellular space] ⇌ Pyruvate [cytosol] + 6-Phosphosucrose [cytosol]. sucrose transport via PEP:Pyr PTS, encoded by RLO149_RS06255.
- Phosphoenolpyruvate [cytosol] + Dulcose [extracellular space] ⇌ Pyruvate [cytosol] + Galactitol 1-phosphate [cytosol]. Galactitol transport via PEP:Pyr PTS, encoded by RLO149_RS06255.
- Phosphoenolpyruvate [cytosol] + N-Acetyl-D-glucosamine [extracellular space] ⇌ Pyruvate [cytosol] + N-Acetyl-D-glucosamine 6-phosphate [cytosol]. N-Acetyl-D-glucosamine transport via PEP:Pyr PTS, encoded by RLO149_RS06255.
- Phosphoenolpyruvate [cytosol] + Ursin [extracellular space] ⇌ Pyruvate [cytosol] + Arbutin-6P [cytosol]. arbutin transport via PEP:Pyr PTS, encoded by RLO149_RS06255.
- Phosphoenolpyruvate [cytosol] + Sorbitol [extracellular space] ⇌ Pyruvate [cytosol] + Sorbitol 6-phosphate [cytosol]. D-sorbitol transport via PEP:Pyr PTS, encoded by RLO149_RS06255.
- Phosphoenolpyruvate [cytosol] + D-Mannose [extracellular space] ⇌ Pyruvate [cytosol] + D-mannose-6-phosphate [cytosol]. D-mannose transport via PEP:Pyr PTS, encoded by RLO149_RS06255.
- D-Glucose [extracellular space] + Phosphoenolpyruvate [cytosol] ⇌ Pyruvate [cytosol] + D-glucose-6-phosphate [cytosol]. D-glucose transport via PEP:Pyr PTS, encoded by RLO149_RS06255.
- Phosphoenolpyruvate [cytosol] + TRHL [extracellular space] ⇌ Pyruvate [cytosol] + Trehalose 6-phosphate [cytosol]. trehalose transport via PEP:Pyr PTS, encoded by RLO149_RS06255.
- H2O [cytosol] + ATP [cytosol] + Glycerol-3-phosphate [extracellular space] → ADP [cytosol] + Phosphate [cytosol] + H+ [cytosol] + Glycerol-3-phosphate [cytosol]. ATP phosphohydrolase (glycerol-3-phosphate-importing) (EC 3.6.3.20, 7.6.2.j), encoded by (RLO149_RS01720 and RLO149_RS04070 and RLO149_RS19825 and RLO149_RS01295 and RLO149_RS01715 and RLO149_RS21000 and RLO149_RS07275 and RLO149_RS04130 and RLO149_RS02380 and RLO149_RS03420 and RLO149_RS03490) or (RLO149_RS12820 and RLO149_RS19810 and RLO149_RS12785 and RLO149_RS07260) or (RLO149_RS12775 and RLO149_RS07280 and RLO149_RS07270) or (RLO149_RS01725 and RLO149_RS12780 and RLO149_RS07645 and RLO149_RS01710 and RLO149_RS03405 and RLO149_RS03500 and RLO149_RS07265).
- H2O [cytosol] + ATP [cytosol] + L-Leucine [extracellular space] → ADP [cytosol] + Phosphate [cytosol] + H+ [cytosol] + L-Leucine [cytosol]. nonpolar-amino-acid-transporting ATPase (EC 3.6.3.22), encoded by (RLO149_RS12890 and RLO149_RS10440 and RLO149_RS19705 and RLO149_RS08445 and RLO149_RS09390 and RLO149_RS15575) or (RLO149_RS19725 and RLO149_RS09375 and RLO149_RS08440 and RLO149_RS15580) or (RLO149_RS19715 and RLO149_RS09405 and RLO149_RS12880 and RLO149_RS08430 and RLO149_RS10450 and RLO149_RS07730) or (RLO149_RS15585 and RLO149_RS18620 and RLO149_RS10445 and RLO149_RS09380 and RLO149_RS12885 and RLO149_RS08450) or (RLO149_RS15570 and RLO149_RS10455 and RLO149_RS08435 and RLO149_RS09400 and RLO149_RS19720 and RLO149_RS12875) or RLO149_RS12870.
- H2O [cytosol] + ATP [cytosol] + L-Histidine [extracellular space] → ADP [cytosol] + Phosphate [cytosol] + H+ [cytosol] + L-Histidine [cytosol]. ATP phosphohydrolase (polar-amino-acid-importing) (EC 3.6.3.21), encoded by (RLO149_RS11950 and RLO149_RS04795) or RLO149_RS04780.
- H2O [cytosol] + ATP [cytosol] + Taurine [extracellular space] → ADP [cytosol] + Phosphate [cytosol] + H+ [cytosol] + Taurine [cytosol]. ATP phosphohydrolase (taurine-importing) (EC 3.6.3.36, 3.A.1.17.-), encoded by RLO149_RS00935 or (RLO149_RS00930 and RLO149_RS00925) or (RLO149_RS00940 and RLO149_RS18205).
- H2O [cytosol] + ATP [cytosol] + Spermidine [extracellular space] → ADP [cytosol] + Phosphate [cytosol] + H+ [cytosol] + Spermidine [cytosol]. spermidine transport via ABC system (EC 3.6.3.31), encoded by RLO149_RS21215 and RLO149_RS20915 and RLO149_RS01695 and RLO149_RS21225 and RLO149_RS20920 and RLO149_RS12825 and RLO149_RS15865 and RLO149_RS08390 and RLO149_RS21360 and RLO149_RS01685 and RLO149_RS01690 and RLO149_RS20910 and RLO149_RS01700 and RLO149_RS21220 and RLO149_RS20925 and RLO149_RS01680.
- H2O [cytosol] + ATP [cytosol] + Putrescine [extracellular space] → ADP [cytosol] + Phosphate [cytosol] + H+ [cytosol] + Putrescine [cytosol]. putrescine transport via ABC system (EC 3.6.3.31), encoded by RLO149_RS21215 and RLO149_RS20915 and RLO149_RS21225 and RLO149_RS01690 and RLO149_RS20920 and RLO149_RS12825 and RLO149_RS08390 and RLO149_RS21360 and RLO149_RS20925 and RLO149_RS15865 and RLO149_RS01695 and RLO149_RS20910 and RLO149_RS01700 and RLO149_RS21220 and RLO149_RS01685 and RLO149_RS01680.
- H2O [cytosol] + ATP [cytosol] + L-Arabinose [extracellular space] → ADP [cytosol] + Phosphate [cytosol] + H+ [cytosol] + L-Arabinose [cytosol]. L-arabinose transport via ABC system, encoded by RLO149_RS12815 or RLO149_RS10645 or RLO149_RS10650 or RLO149_RS10655.
- H2O [cytosol] + ATP [cytosol] + Amylotriose [extracellular space] → ADP [cytosol] + Phosphate [cytosol] + H+ [cytosol] + Amylotriose [cytosol]. ATP phosphohydrolase (disaccharide-importing) (EC 3.6.3.18), encoded by RLO149_RS15910 and RLO149_RS15905 and RLO149_RS15900 and RLO149_RS02385.
- H2O [cytosol] + ATP [cytosol] + L-Aspartate [extracellular space] → ADP [cytosol] + Phosphate [cytosol] + L-Aspartate [cytosol] + H+ [cytosol]. ATP phosphohydrolase (polar-amino-acid-importing) (EC 3.6.3.21), encoded by RLO149_RS03650 and RLO149_RS03635 and RLO149_RS16215 and RLO149_RS03640 and RLO149_RS03645 and RLO149_RS17355.
- H2O [cytosol] + ATP [cytosol] + Maltose [extracellular space] → ADP [cytosol] + Phosphate [cytosol] + H+ [cytosol] + Maltose [cytosol]. Maltose-ABC transport (EC 3.6.3.18, 3.6.3.19, 3.A.1.1.-), encoded by RLO149_RS12815 or (RLO149_RS15905 and RLO149_RS15910 and RLO149_RS15900 and RLO149_RS02385).
- H2O [cytosol] + ATP [cytosol] + L-Glutamate [extracellular space] → ADP [cytosol] + Phosphate [cytosol] + L-Glutamate [cytosol] + H+ [cytosol]. ATP phosphohydrolase (polar-amino-acid-importing) (EC 3.6.3.21), encoded by RLO149_RS03650 and RLO149_RS03635 and RLO149_RS16215 and RLO149_RS03640 and RLO149_RS03645 and RLO149_RS17355.
- H2O [cytosol] + ATP [cytosol] + BET [extracellular space] → ADP [cytosol] + Phosphate [cytosol] + H+ [cytosol] + BET [cytosol]. Glycine betaine transport via ABC system (EC 3.A.1.12.-), encoded by (RLO149_RS00205 and RLO149_RS02685 and RLO149_RS07295) or (RLO149_RS07305 and RLO149_RS00200 and RLO149_RS02680).
- H2O [cytosol] + ATP [cytosol] + L-Proline [extracellular space] → ADP [cytosol] + Phosphate [cytosol] + H+ [cytosol] + L-Proline [cytosol]. nonpolar-amino-acid-transporting ATPase (EC 3.6.3.22), encoded by (RLO149_RS00205 and RLO149_RS02685 and RLO149_RS07295) or (RLO149_RS07305 and RLO149_RS00200 and RLO149_RS02680).
- H2O [cytosol] + ATP [cytosol] + D-Ribose [extracellular space] → ADP [cytosol] + Phosphate [cytosol] + H+ [cytosol] + D-Ribose [cytosol]. monosaccharide-transporting ATPase (EC 3.6.3.17), encoded by RLO149_RS19440 and RLO149_RS18380 and RLO149_RS10125 and RLO149_RS19445 and RLO149_RS10120 and RLO149_RS18385 and RLO149_RS19425 and RLO149_RS18390.
- H2O [cytosol] + ATP [cytosol] + Maltohexaose [extracellular space] → ADP [cytosol] + Phosphate [cytosol] + H+ [cytosol] + Maltohexaose [cytosol]. maltohexaose transport via ABC system, encoded by RLO149_RS15905 or RLO149_RS15910 or (RLO149_RS15900 and RLO149_RS02385).
- H2O [cytosol] + ATP [cytosol] + L-Isoleucine [extracellular space] → ADP [cytosol] + Phosphate [cytosol] + H+ [cytosol] + L-Isoleucine [cytosol]. nonpolar-amino-acid-transporting ATPase (EC 3.6.3.22), encoded by (RLO149_RS12890 and RLO149_RS10440 and RLO149_RS19705 and RLO149_RS08445 and RLO149_RS09390 and RLO149_RS15575) or (RLO149_RS19725 and RLO149_RS09375 and RLO149_RS08440 and RLO149_RS15580) or (RLO149_RS19715 and RLO149_RS09405 and RLO149_RS12880 and RLO149_RS08430 and RLO149_RS10450 and RLO149_RS07730) or (RLO149_RS15585 and RLO149_RS09380 and RLO149_RS10445 and RLO149_RS18620 and RLO149_RS12885 and RLO149_RS08450) or (RLO149_RS15570 and RLO149_RS10455 and RLO149_RS08435 and RLO149_RS09400 and RLO149_RS19720 and RLO149_RS12875).
- H2O [cytosol] + ATP [cytosol] + L-Glutamine [extracellular space] → ADP [cytosol] + Phosphate [cytosol] + L-Glutamine [cytosol] + H+ [cytosol]. ATP phosphohydrolase (polar-amino-acid-importing) (EC 3.6.3.21, 7.4.2.1), encoded by RLO149_RS06370.
- H2O [cytosol] + ATP [cytosol] + L-Valine [extracellular space] → ADP [cytosol] + Phosphate [cytosol] + H+ [cytosol] + L-Valine [cytosol]. nonpolar-amino-acid-transporting ATPase (EC 3.6.3.22), encoded by (RLO149_RS12890 and RLO149_RS10440 and RLO149_RS19705 and RLO149_RS08445 and RLO149_RS09390 and RLO149_RS15575) or (RLO149_RS19725 and RLO149_RS09375 and RLO149_RS08440 and RLO149_RS15580) or (RLO149_RS19715 and RLO149_RS09405 and RLO149_RS12880 and RLO149_RS08430 and RLO149_RS10450 and RLO149_RS07730) or (RLO149_RS15585 and RLO149_RS09380 and RLO149_RS10445 and RLO149_RS18620 and RLO149_RS12885 and RLO149_RS08450) or (RLO149_RS15570 and RLO149_RS10455 and RLO149_RS08435 and RLO149_RS09400 and RLO149_RS19720 and RLO149_RS12875).
- H2O [cytosol] + ATP [cytosol] + Thiamin [extracellular space] → ADP [cytosol] + Phosphate [cytosol] + H+ [cytosol] + Thiamin [cytosol]. thiamine transport via ABC system (EC 7.6.2.p), encoded by RLO149_RS19625 and RLO149_RS19630 and RLO149_RS19620.
- H2O [cytosol] + ATP [cytosol] + D-Glucose [extracellular space] → ADP [cytosol] + Phosphate [cytosol] + D-Glucose [cytosol] + H+ [cytosol]. D-Glucose-ABC transport (EC 7.5.2.-), encoded by RLO149_RS12815.